One subsystem of Mada106 (Talon-Jost/SynCom), a genome-scale metabolic model of an organism or community that the file does not name: 4 reactions and 3 genes.

1. L-Glutamate:ammonia ligase (ADP-forming), EC 6.3.1.2
   NH3 + ATP + L-Glutamate → Phosphate + H+ + ADP + L-Glutamine  (cytosol)
   Genes: gnl_DSMZ_unitig_0_quiver_consensus_1291007_1289595 or gnl_DSMZ_unitig_0_quiver_consensus_1864607_1863291

2. L-Aspartate ammonia-lyase, EC 4.3.1.1
   L-Aspartate → NH3 + Fumarate  (cytosol)
   Genes: gnl_DSMZ_unitig_0_quiver_consensus_3036938_3035538

3. glutamine synthetase, putative, EC 6.3.1.2
   NH3 + ATP + Undecaprenyl-diphospho-N-acetylmuramoyl-(N-acetylglucosamine)-L-alanyl-D-glutamyl-L-lysyl-D-alanyl-D-alanine → Phosphate + H+ + ADP + Undecaprenyl-diphospho-N-acetylmuramoyl-(N-acetylglucosamine)-L-alanyl-D-glutaminyl-L-lysyl-D-alanyl-D-alanine  (cytosol)
   Genes: gnl_DSMZ_unitig_0_quiver_consensus_1291007_1289595 or gnl_DSMZ_unitig_0_quiver_consensus_1864607_1863291

4. glutamine synthetase, putative, EC 6.3.1.2
   NH3 + ATP + Undecaprenyl-diphospho-N-acetylmuramoyl--N-acetylglucosamine-L-ala-D-glu-meso-2-6-diaminopimeloyl-D-ala-D-ala → Phosphate + H+ + ADP + Undecaprenyl-diphospho-N-acetylmuramoyl-(N-acetylglucosamine)-L-alanyl-D-glutaminyl-meso-2,6-diaminopimeloyl-D-alanyl-D-alanine  (cytosol)
   Genes: gnl_DSMZ_unitig_0_quiver_consensus_1291007_1289595 or gnl_DSMZ_unitig_0_quiver_consensus_1864607_1863291

Subsystem: L-aspartate degradation III (anaerobic)